Biotin metabolism in Helicobacter pylori OK310
Subsystem of AGORA2 Helicobacter pylori OK310, a genome-scale metabolic model of Helicobacter pylori OK310, version 2.01. It holds 6 reactions and 6 genes.
Reactions are grouped by the subsystem they have in other AGORA2 strains.

1. 8-amino-7-oxononanoate synthase, EC 2.3.1.47
   L-alanine + H+ + Pimeloyl-CoA <=> 8-Amino-7-oxononanoate + CO2 + CoA  (cytoplasm)

2. adenosylmethionine-8-amino-7-oxononanoate transaminase, EC 2.6.1.62
   8-Amino-7-oxononanoate + S-Adenosyl-L-methionine <=> S-Adenosyl-4-methylthio-2-oxobutanoate + 7,8-Diaminononanoate  (cytoplasm)
   Genes: 1248726.3.987.peg

3. dethiobiotin synthase, EC 6.3.3.3
   ATP + CO2 + 7,8-Diaminononanoate => ADP + Dethiobiotin + 3 H+ + phosphate  (cytoplasm)
   Genes: 1248726.3.1332.peg

4. Biotin synthase, EC 2.8.1.6
   S-Adenosyl-L-methionine + Dethiobiotin + Sulfur => Biotin + 5-Deoxyadenosine + H+ + L-methionine  (cytoplasm)
   Genes: 1248726.3.1342.peg

5. biotin-carboxyl-carrier-protein:carbon-dioxide ligase (ADP-forming)
   Holocarboxylase (biotin covalent bound to Lys residue of apoC) + ATP + Bicarbonate => ADP + Carboxybiotin-carboxyl-carrier protein + H+ + phosphate  (cytoplasm)
   Genes: HPOK310_RS05090 and unknown gene and HPOK310_RS05085 and unknown gene

6. Malonyl-CoA methyltransferase BioC, EC 2.1.1.197
   S-Adenosyl-L-methionine + Malonyl-CoA => S-Adenosyl-L-homocysteine + Malonyl-CoA methyl ester  (cytoplasm)
   Genes: 1248726.3.1226_2.peg